One subsystem of AGORA 1.03 Bacteroides sp. D1, a genome-scale metabolic model of Bacteroides sp. D1: 14 reactions and 8 genes.

1. Erythrose 4-phosphate dehydrogenase, EC 1.2.1.72
   D-Erythrose 4-phosphate + H2O + NAD+ ⇌ 4-Phospho-D-erythronate + 2 H+ + NADH  (cytosol)
   Genes: 556258.5.peg.1762

2. Erythronate 4-phosphate (4per) dehydrogenase, EC 1.1.1.290
   4-Phospho-D-erythronate + NAD+ ⇌ H+ + NADH + 2-Oxo-3-hydroxy-4-phosphobutanoate  (cytosol)
   Genes: 556258.5.peg.102

3. O-Phospho-4-hydroxy-L-threonine:2-oxoglutarate aminotransferase, EC 2.6.1.52
   L-glutamate(1-) + 2-Oxo-3-hydroxy-4-phosphobutanoate ⇌ 2-Oxoglutarate + O-Phospho-4-hydroxy-L-threonine  (cytosol)
   Genes: 556258.5.peg.1148

4. 4-Hydroxy-L-threonine synthase, EC 4.2.3, 4.2.3.1
   H2O + O-Phospho-4-hydroxy-L-threonine → 4-Hydroxy-L-threonine + phosphate  (cytosol)
   Genes: 556258.5.peg.3958

5. Pyridoxine 5-phosphate synthase
   1-deoxy-D-xylulose 5-phosphate + NAD+ + O-Phospho-4-hydroxy-L-threonine → CO2 + 2 H2O + H+ + NADH + Pyridoxine 5-phosphate + phosphate  (cytosol)
   Genes: 556258.5.peg.2982

6. Pyridoxine 5-Phosphate Oxidase
   O2 + Pyridoxine 5-phosphate → Hydrogen peroxide + Pyridoxal 5-phosphate  (cytosol)
   Genes: 556258.5.peg.2220

7. pyridoxine 5-phosphate oxidase (anaerboic
   NAD+ + Pyridoxine 5-phosphate → H+ + NADH + Pyridoxal 5-phosphate  (cytosol)
   Genes: 556258.5.peg.2220

8. NAD-dependent threonine 4-phosphate dehydrogenase
   NAD+ + O-Phospho-4-hydroxy-L-threonine ⇌ 2-Amino-3-oxo-4-phosphonooxybutyrate + H+ + NADH  (cytosol)
   Genes: 556258.5.peg.1876

9. 4-hydroxythreonine-4-phosphate dehydrogenase
   2-Amino-3-oxo-4-phosphonooxybutyrate + H+ → 3-Amino-2-oxopropyl phosphate + CO2  (cytosol)

10. pyridoxine 5-phosphate synthase
   3-Amino-2-oxopropyl phosphate + 1-deoxy-D-xylulose 5-phosphate → 2 H2O + H+ + Pyridoxine 5-phosphate + phosphate  (cytosol)
   Genes: 556258.5.peg.2982

11. Pyridoxamine Kinase, EC 2.7.1.35
   ATP + Pyridoxamine → ADP + H+ + Pyridoxamine 5-phosphate  (cytosol)
   Genes: 556258.5.peg.1932

12. Pyridoxamine 5-Phosphate Oxidase
   H2O + O2 + Pyridoxamine 5-phosphate → Hydrogen peroxide + Ammonium + Pyridoxal 5-phosphate  (cytosol)
   Genes: 556258.5.peg.2220

13. Pyridoxal Kinase, EC 2.7.1.35
   ATP + Pyridoxal → ADP + H+ + Pyridoxal 5-phosphate  (cytosol)
   Genes: 556258.5.peg.1932

14. Pyridoxine Kinase, EC 2.7.1.35
   ATP + Pyridoxine → ADP + H+ + Pyridoxine 5-phosphate  (cytosol)
   Genes: 556258.5.peg.1932

Genes: 556258.5.peg.3958, 556258.5.peg.1762, 556258.5.peg.1148, 556258.5.peg.2220, 556258.5.peg.2982, 556258.5.peg.102, 556258.5.peg.1876, 556258.5.peg.1932

Subsystem: Vitamin B6 metabolism